isoprene biosynthesis II (engineered) in Faecalibacterium taiwanense
Subsystem of faecalibacterium_taiwanense (brovolia/bacmodel), a genome-scale metabolic model of Faecalibacterium taiwanense. It holds 23 reactions and 2 genes.

1. Succinyl-CoA:acetyl-CoA C-acyltransferase (rxn00598_c0), EC 2.3.1.16, 2.3.1.9
   CoA + 3-Oxoadipyl-CoA -> Acetyl-CoA + Succinyl-CoA  (cytosol)
   Genes: scaffold2_size492260_286

2. Acetyl-CoA:acetyl-CoA C-acetyltransferase (rxn00178_c0), EC 2.3.1.16, 2.3.1.9
   2 Acetyl-CoA <-> CoA + Acetoacetyl-CoA  (cytosol)
   Genes: scaffold2_size492260_286

3. acetyl-CoA:propanoyl-CoA 2-C-acetyltransferase (rxn00676_c0), EC 2.3.1.16, 2.3.1.9
   Acetyl-CoA + Propionyl-CoA <-> CoA + 2-Methylacetoacetyl-CoA  (cytosol)
   Genes: scaffold2_size492260_286

4. butanoyl-CoA:acetyl-CoA C-butanoyltransferase (rxn00874_c0), EC 2.3.1.16, 2.3.1.9
   Acetyl-CoA + Butyryl-CoA <-> CoA + 3-Oxohexanoyl-CoA  (cytosol)
   Genes: scaffold2_size492260_286

5. Octanoyl-CoA:acetyl-CoA C-acyltransferase (rxn02680_c0), EC 2.3.1.16, 2.3.1.9
   Acetyl-CoA + Octanoyl-CoA <-> CoA + 3-Oxodecanoyl-CoA  (cytosol)
   Genes: scaffold2_size492260_286

6. myristoyl-CoA:acetylCoA C-myristoyltransferase (rxn02804_c0), EC 2.3.1.16, 2.3.1.9
   Acetyl-CoA + Myristoyl-CoA <-> CoA + 3-Oxopalmitoyl-CoA  (cytosol)
   Genes: scaffold2_size492260_286

7. Decanoyl-CoA:acetyl-CoA C-acyltransferase (rxn03243_c0), EC 2.3.1.16, 2.3.1.9
   Acetyl-CoA + Decanoyl-CoA <-> CoA + 3-Oxododecanoyl-CoA  (cytosol)
   Genes: scaffold2_size492260_286

8. Hexanoyl-CoA:acetyl-CoA C-acyltransferase (rxn03248_c0), EC 2.3.1.16, 2.3.1.9
   Acetyl-CoA + Hexanoyl-CoA <-> CoA + 3-Oxooctanoyl-CoA  (cytosol)
   Genes: scaffold2_size492260_286

9. rxn03796 (rxn03796_c0), EC 2.3.1.16, 2.3.1.9
   CoA + Benzoyl acetyl-CoA <-> H+ + Acetyl-CoA + Benzoyl-CoA  (cytosol)
   Genes: scaffold2_size492260_286

10. Acyl-CoA:acetyl-CoA C-acyltransferase (rxn05831_c0), EC 2.3.1.16, 2.3.1.9
   Acetyl-CoA + Acyl-CoA <-> CoA + 3-Oxoacyl-CoA  (cytosol)
   Genes: scaffold2_size492260_286

11. Lauroyl-CoA:acetyl-CoA C-acyltransferase (rxn06510_c0), EC 2.3.1.16, 2.3.1.9
   Acetyl-CoA + Lauroyl-CoA <-> CoA + 3-Oxotetradecanoyl-CoA  (cytosol)
   Genes: scaffold2_size492260_286

12. rxn07681 (rxn07681_c0), EC 2.3.1.16, 2.3.1.9
   Acetyl-CoA + OPC6-CoA <-> CoA + 3-Oxo-OPC8-CoA  (cytosol)
   Genes: scaffold2_size492260_286

13. rxn07685 (rxn07685_c0), EC 2.3.1.16, 2.3.1.9
   Acetyl-CoA + OPC4-CoA <-> CoA + 3-Oxo-OPC6-CoA  (cytosol)
   Genes: scaffold2_size492260_286

14. rxn07689 (rxn07689_c0), EC 2.3.1.16, 2.3.1.9
   Acetyl-CoA + (+)-7-Isojasmonic acid CoA <-> CoA + 3-Oxo-OPC4-CoA  (cytosol)
   Genes: scaffold2_size492260_286

15. rxn07727 (rxn07727_c0), EC 2.3.1.16, 2.3.1.9
   Acetyl-CoA + (4Z,7Z,10Z,13Z,16Z,19Z)-Docosahexaenoyl-CoA <-> CoA + (6Z,9Z,12Z,15Z,18Z,21Z)-3-Oxotetracosahexa-6,9,12,15,18,21-enoyl-CoA  (cytosol)
   Genes: scaffold2_size492260_286

16. rxn07743 (rxn07743_c0), EC 2.3.1.16, 2.3.1.9
   Acetyl-CoA + (4Z,7Z,10Z,13Z,16Z)-Docosapentaenoyl-CoA <-> CoA + (6Z,9Z,12Z,15Z,18Z)-3-Oxotetracosapenta-6,9,12,15,18-enoyl-CoA  (cytosol)
   Genes: scaffold2_size492260_286

17. 7-methyl-3-oxo-6-octenoyl-CoA:acetyl-CoA C-acyltransferase (rxn07880_c0), EC 2.3.1.16, 2.3.1.9
   CoA + 7-Methyl-3-oxo-6-octenoyl-CoA <-> Acetyl-CoA + 5-Methylhex-4-enoyl-CoA  (cytosol)
   Genes: scaffold2_size492260_286

18. 3-methylcrotonyl-CoA:acetyl-CoA C-acyltransferase (rxn07884_c0), EC 2.3.1.16, 2.3.1.9
   CoA + 5-Methyl-3-oxo-4-hexenoyl-CoA <-> H+ + Acetyl-CoA + Dimethylacryloyl-CoA  (cytosol)
   Genes: scaffold2_size492260_286

19. Isopentenyl-diphosphate delta3-delta2-isomerase (rxn00830_c0), EC 5.3.3.2
   Isopentenyldiphosphate <-> DMAPP  (cytosol)

20. ATP:(R)-mevalonate 5-phosphotransferase (rxn01607_c0), EC 2.7.1.36
   ATP + Mevalonic acid -> H+ + ADP + 5-phosphomevalonate  (cytosol)
   Genes: scaffold1_size448814_290

21. acetyl-CoA C-acyltransferase, putative / 3-ketoacyl-CoA thiolase, putative (rxn03288_c0), EC 2.3.1.16, 2.3.1.9
   CoA + 3alpha,7alpha-Dihydroxy-5beta-24-oxocholestanoyl-CoA -> Propionyl-CoA + Chenodeoxyglycocholoyl-CoA  (cytosol)
   Genes: scaffold2_size492260_286

22. 3-ketoacyl-CoA thiolase (rxn08767_c0), EC 2.3.1.16, 2.3.1.9
   CoA + 3-Oxostearoyl-CoA -> H+ + Acetyl-CoA + Palmitoyl-CoA  (cytosol)
   Genes: scaffold2_size492260_286

23. Isopentenyl phosphate isomerase (rxn13773_c0), EC 5.3.3.2
   Isopentenyl phosphate <-> DMAP  (cytosol)